One subsystem of ectocyc_23_juillet_correct_with_REVERSE (sthiele/pyasp), a genome-scale metabolic model of an organism or community that the file does not name: 3 reactions.
The model file names no subsystems; reactions are grouped by the subsystem or pathway that their identifiers have in BiGG, VMH, KEGG or MetaCyc, so a group may be only a fragment of its pathway.

- glutathione: C10H16N3O6S + a standard alpha amino acid: → cysteinylglycine: C5H10N2O3S + a 5-L-glutamyl-L-amino acid: in the CCO-CYTOSOL. RXN-6601, no gene assigned.
- cysteinylglycine: C5H10N2O3S + H2O: H2O → L-cysteine: C3H7NO2S + glycine: C2H5NO2 in the CCO-CYTOSOL. membrane alanyl aminopeptidase, no gene assigned.
- a 5-L-glutamyl-L-amino acid: → an L-2-amino-acid: + 5-oxoproline: C5H6NO3 in the CCO-CYTOSOL. (5-L-glutamyl)-L-amino-acid 5-glutamyltransferase (cyclizing), no gene assigned.

Subsystem: gamma-glutamyl cycle